carveme_model (segrelab/GEM-atcc27126): Fatty Acid Metabolism
Organism: an organism or community that the file does not name
7 reactions.
The model file names no subsystems; reactions are grouped by the subsystem or pathway that their identifiers have in BiGG, VMH, KEGG or MetaCyc, so a group may be only a fragment of its pathway.

reaction | equation | compartment | EC | gene rule | PMID
Stearoyl CoA desaturase  n C180CoA   n C181CoA | H+ + NADPH + O2 + Stearoyl-CoA (n-C18:0CoA) => 2 H2O + NADP+ + Octadecenoyl-CoA (n-C18:1CoA) | cytosol | 1.14.19.1 | - | -
Fatty acid  CoA ligase  tetradecenoate | ATP + CoA + Tetradecenoate (n-C14:1) => AMP + Diphosphate + Tetradecenoyl-CoA (n-C14:1CoA) | cytosol | 6.2.1.3 | - | -
Fatty acid synthase  n C100 | 3 H+ + Malonyl CoA + 2 NADPH + Octanoate (n-C8:0) => CO2 + CoA + Decanoate (n-C10:0) + H2O + 2 NADP+ | cytosol | 2.3.1.85 | - | -
Fatty acid synthase  n C120 | Decanoate (n-C10:0) + 3 H+ + Malonyl CoA + 2 NADPH => CO2 + CoA + Dodecanoate (n-C12:0) + H2O + 2 NADP+ | cytosol | 2.3.1.85 | - | -
Long-Chain-Fatty-Acid Coenzyme A Ligase | ATP + CoA + Dodecanoate (n-C12:0) => AMP + Dodecanoyl-CoA (n-C12:0CoA) + Diphosphate | cytosol | - | - | -
Fatty acid synthase  n C160 | 3 H+ + Malonyl CoA + 2 NADPH + Tetradecanoate (n-C14:0) => CO2 + CoA + H2O + Hexadecanoate (n-C16:0) + 2 NADP+ | cytosol | 2.3.1.85 | - | -
Fatty acid synthase  n C181 | 4 H+ + Hexadecanoate (n-C16:0) + Malonyl CoA + 3 NADPH + O2 => CO2 + CoA + 3 H2O + 3 NADP+ + Octadecenoate (n-C18:1) | cytosol | - | - | -